Xylan Metabolism in an organism or community that the file does not name
Subsystem of SRR9220443.asm1 (Gibbons-Lab/2021_microbiome_course_data), a genome-scale metabolic model of an organism or community that the file does not name. It holds 4 reactions and 2 genes.
The model file names no subsystems; reactions are grouped by the subsystem or pathway that their identifiers have in BiGG, VMH, KEGG or MetaCyc, so a group may be only a fragment of its pathway.

1. Alpha-glucuronidase, de-branching xylan (GLCURS1)
   H2O + Xylan (4 backbone units, 1 glcur side chain) <=> D-Glucuronate + Xylotetraose  (cytosol)

2. Exo-xylosidase (XYLOS1)
   3 H2O + Xylotetraose <=> 4 D-Xylose  (cytosol)
   Genes: k141_16_230 or k141_16_234

3. Exo-xylosidase (XYLOS2)
   2 H2O + Xylotriose <=> 3 D-Xylose  (cytosol)
   Genes: k141_16_230 or k141_16_234

4. Exo-xylosidase (XYLOS3)
   H2O + Xylobiose <=> 2 D-Xylose  (cytosol)
   Genes: k141_16_230 or k141_16_234

Genes: k141_16_230, k141_16_234